# Biosynthesis of amino acids - Salmonella enterica subsp. enterica serovar Agona SL483
KEGG pathway sea01230
Organism: Salmonella enterica subsp. enterica serovar Agona SL483 (Prokaryotes > Bacteria > Enterobacteria > Salmonella)
Projected from a reference pathway through KEGG orthologs, so not all of it need apply to this organism.
Class: Pathway map

This map presents a modular architecture of the biosynthesis pathways of twenty amino acids, which may be viewed as consisting of the core part and its extensions. The core part is the KEGG module for conversion of three-carbon compounds from glyceraldehyde-3P to pyruvate, together with the pathways around serine and glycine. This KEGG module is the most conserved one in the KEGG MODULE database and is found in almost all the completely sequenced genomes. The extensions are the pathways containing the reaction modules RM001, RM033, RM032, and RM002 for biosynthesis of branched-chain amino acids (left) and basic amino acids (bottom), and the pathways for biosynthesis of histidine and aromatic amino acids (top right). It is interesting to note that the so-called essential amino acids that cannot be synthesized in human and other organisms generally appear in these extensions. Furthermore, the bottom extension of basic amino acids appears to be most divergent containing multiple pathways for lysine biosynthesis and multiple gene sets for arginine biosynthesis.

## Valine/isoleucine biosynthesis, pyruvate => valine / 2-oxobutanoate => isoleucine (module M00019, complete in this genome)
(1) Pyruvate => (S)-2-Acetolactate. (S)-2-Acetolactate + CO2 <=> 2 Pyruvate (R00226, EC 2.2.1.6). Catalysed by acetolactate synthase I/II/III large subunit: ilvB (SeAg_B0132), ilvB (SeAg_B4022), ilvG (SeAg_B4126); acetolactate synthase I/III small subunit: ilvH (SeAg_B0133), ilvN (SeAg_B4021); acetolactate synthase II small subunit: ilvM (SeAg_B4127).
(2) (S)-2-Acetolactate <=> 3-Hydroxy-3-methyl-2-oxobutanoic acid (R05071, EC 1.1.1.86). Catalysed by ketol-acid reductoisomerase: SeAg_B4134.
(3) 3-Hydroxy-3-methyl-2-oxobutanoic acid => (R)-2,3-Dihydroxy-3-methylbutanoate. (R)-2,3-Dihydroxy-3-methylbutanoate + NADP+ <=> 3-Hydroxy-3-methyl-2-oxobutanoic acid + NADPH + H+ (R04440, EC 1.1.1.86). Catalysed by ketol-acid reductoisomerase: SeAg_B4134.
  Alternative to steps 2-3: (S)-2-Acetolactate => (R)-2,3-Dihydroxy-3-methylbutanoate. (R)-2,3-Dihydroxy-3-methylbutanoate + NADP+ <=> (S)-2-Acetolactate + NADPH + H+ (R04439, EC 1.1.1.86). Catalysed by ketol-acid reductoisomerase: SeAg_B4134.
(4) (R)-2,3-Dihydroxy-3-methylbutanoate => 3-Methyl-2-oxobutanoic acid. (R)-2,3-Dihydroxy-3-methylbutanoate <=> 3-Methyl-2-oxobutanoic acid + H2O (R04441, EC 4.2.1.9). Catalysed by dihydroxy-acid dehydratase: SeAg_B3732, ilvD (SeAg_B4129).
(5) 3-Methyl-2-oxobutanoic acid <=> L-Valine. L-Valine + 2-Oxoglutarate <=> 3-Methyl-2-oxobutanoic acid + L-Glutamate (R01214, EC 2.6.1.42). Catalysed by branched-chain amino acid aminotransferase: ilvE (SeAg_B4128).
(6) New starting compound: 2-Oxobutanoate => (S)-2-Aceto-2-hydroxybutanoate. Pyruvate + 2-Oxobutanoate <=> (S)-2-Aceto-2-hydroxybutanoate + CO2 (R08648, EC 2.2.1.6). Catalysed by acetolactate synthase I/II/III large subunit: ilvB, ilvG; acetolactate synthase I/III small subunit: ilvH, ilvN; acetolactate synthase II small subunit: ilvM.
(7) (S)-2-Aceto-2-hydroxybutanoate <=> (R)-3-Hydroxy-3-methyl-2-oxopentanoate (R05069, EC 1.1.1.86). Catalysed by ketol-acid reductoisomerase: SeAg_B4134.
(8) (R)-3-Hydroxy-3-methyl-2-oxopentanoate => (R)-2,3-Dihydroxy-3-methylpentanoate. (R)-2,3-Dihydroxy-3-methylpentanoate + NADP+ <=> (R)-3-Hydroxy-3-methyl-2-oxopentanoate + NADPH + H+ (R05068, EC 1.1.1.86). Catalysed by ketol-acid reductoisomerase: SeAg_B4134.
(9) (R)-2,3-Dihydroxy-3-methylpentanoate => (S)-3-Methyl-2-oxopentanoic acid. (R)-2,3-Dihydroxy-3-methylpentanoate <=> (S)-3-Methyl-2-oxopentanoic acid + H2O (R05070, EC 4.2.1.9). Catalysed by dihydroxy-acid dehydratase: SeAg_B3732, ilvD.
(10) (S)-3-Methyl-2-oxopentanoic acid <=> L-Isoleucine. L-Isoleucine + 2-Oxoglutarate <=> (S)-3-Methyl-2-oxopentanoic acid + L-Glutamate (R02199, EC 2.6.1.42). Catalysed by branched-chain amino acid aminotransferase: ilvE.

## Lysine biosynthesis, succinyl-DAP pathway, aspartate => lysine (module M00016, complete in this genome)
(1) L-Aspartate => 4-Phospho-L-aspartate. ATP + L-Aspartate <=> ADP + 4-Phospho-L-aspartate (R00480, EC 2.7.2.4). Catalysed by aspartate kinase: lysC (SeAg_B4477); bifunctional aspartokinase / homoserine dehydrogenase 1: thrA (SeAg_B0002); bifunctional aspartokinase / homoserine dehydrogenase 2: metL (SeAg_B4348).
(2) 4-Phospho-L-aspartate => L-Aspartate 4-semialdehyde. L-Aspartate 4-semialdehyde + Orthophosphate + NADP+ <=> 4-Phospho-L-aspartate + NADPH + H+ (R02291, EC 1.2.1.11). Catalysed by aspartate-semialdehyde dehydrogenase: asd (SeAg_B3740).
(3) L-Aspartate 4-semialdehyde => (2S,4S)-4-Hydroxy-2,3,4,5-tetrahydrodipicolinate. L-Aspartate 4-semialdehyde + Pyruvate <=> (2S,4S)-4-Hydroxy-2,3,4,5-tetrahydrodipicolinate + H2O (R10147, EC 4.3.3.7). Catalysed by 4-hydroxy-tetrahydrodipicolinate synthase: dapA (SeAg_B2634).
(4) (2S,4S)-4-Hydroxy-2,3,4,5-tetrahydrodipicolinate => 2,3,4,5-Tetrahydrodipicolinate. 2,3,4,5-Tetrahydrodipicolinate + NAD+ + H2O <=> (2S,4S)-4-Hydroxy-2,3,4,5-tetrahydrodipicolinate + NADH + H+ (R04198, EC 1.17.1.8). Catalysed by 4-hydroxy-tetrahydrodipicolinate reductase: dapB (SeAg_B0071). Alternatively: 2,3,4,5-Tetrahydrodipicolinate + NADP+ + H2O <=> (2S,4S)-4-Hydroxy-2,3,4,5-tetrahydrodipicolinate + NADPH + H+ (R04199, EC 1.17.1.8). Catalysed by 4-hydroxy-tetrahydrodipicolinate reductase: dapB.
(5) 2,3,4,5-Tetrahydrodipicolinate => N-Succinyl-2-L-amino-6-oxoheptanedioate. Succinyl-CoA + 2,3,4,5-Tetrahydrodipicolinate + H2O <=> CoA + N-Succinyl-2-L-amino-6-oxoheptanedioate (R04365, EC 2.3.1.117). Catalysed by 2,3,4,5-tetrahydropyridine-2,6-dicarboxylate N-succinyltransferase: dapD (SeAg_B0252).
(6) N-Succinyl-2-L-amino-6-oxoheptanedioate => N-Succinyl-LL-2,6-diaminoheptanedioate. N-Succinyl-LL-2,6-diaminoheptanedioate + 2-Oxoglutarate <=> N-Succinyl-2-L-amino-6-oxoheptanedioate + L-Glutamate (R04475, EC 2.6.1.17). Catalysed by acetylornithine/N-succinyldiaminopimelate aminotransferase: SeAg_B3665.
(7) N-Succinyl-LL-2,6-diaminoheptanedioate => LL-2,6-Diaminoheptanedioate. N-Succinyl-LL-2,6-diaminoheptanedioate + H2O <=> Succinate + LL-2,6-Diaminoheptanedioate (R02734, EC 3.5.1.18). Catalysed by succinyl-diaminopimelate desuccinylase: dapE (SeAg_B2627).
(8) LL-2,6-Diaminoheptanedioate <=> meso-2,6-Diaminoheptanedioate (R02735, EC 5.1.1.7). Catalysed by diaminopimelate epimerase: dapF (SeAg_B4175).
(9) meso-2,6-Diaminoheptanedioate => L-Lysine. meso-2,6-Diaminoheptanedioate <=> L-Lysine + CO2 (R00451, EC 4.1.1.20). Catalysed by diaminopimelate decarboxylase: lysA (SeAg_B3163).

## Methionine biosynthesis, aspartate => homoserine => methionine (module M00017, complete in this genome)
(1) L-Aspartate => 4-Phospho-L-aspartate. Reaction R00480 (lysC, thrA, metL), as in step 1 of module M00016.
(2) 4-Phospho-L-aspartate => L-Aspartate 4-semialdehyde. Reaction R02291 (asd), as in step 2 of module M00016.
(3) L-Aspartate 4-semialdehyde => L-Homoserine. L-Homoserine + NAD+ <=> L-Aspartate 4-semialdehyde + NADH + H+ (R01773, EC 1.1.1.3). Catalysed by bifunctional aspartokinase / homoserine dehydrogenase 1: thrA; bifunctional aspartokinase / homoserine dehydrogenase 2: metL. Alternatively: L-Homoserine + NADP+ <=> L-Aspartate 4-semialdehyde + NADPH + H+ (R01775, EC 1.1.1.3). Catalysed by bifunctional aspartokinase / homoserine dehydrogenase 1: thrA; bifunctional aspartokinase / homoserine dehydrogenase 2: metL.
(4) L-Homoserine => O-Succinyl-L-homoserine. Succinyl-CoA + L-Homoserine <=> CoA + O-Succinyl-L-homoserine (R01777, EC 2.3.1.46). Catalysed by homoserine O-succinyltransferase/O-acetyltransferase: metA (SeAg_B4428).
(5) O-Succinyl-L-homoserine => L-Cystathionine. O-Succinyl-L-homoserine + L-Cysteine <=> L-Cystathionine + Succinate (R03260, EC 2.5.1.48). Catalysed by cystathionine gamma-synthase: metB (SeAg_B4347).
(6) From the product of step 3: L-Homoserine => O-Phospho-L-homoserine. ATP + L-Homoserine <=> ADP + O-Phospho-L-homoserine (R01771, EC 2.7.1.39). Catalysed by homoserine kinase: thrB (SeAg_B0003).
(7) O-Phospho-L-homoserine => L-Cystathionine. Reaction R13363. No gene is listed for this step.
(8) L-Cystathionine => L-Homocysteine. L-Cystathionine + H2O <=> L-Homocysteine + Ammonia + Pyruvate (R01286, EC 4.4.1.13). Catalysed by cysteine-S-conjugate beta-lyase: metC (SeAg_B3335); cysteine-S-conjugate beta-lyase: SeAg_B1608, SeAg_B1710.
(9) L-Homocysteine => L-Methionine. 5-Methyltetrahydrofolate + L-Homocysteine <=> Tetrahydrofolate + L-Methionine (R00946, EC 2.1.1.13). Catalysed by 5-methyltetrahydrofolate--homocysteine methyltransferase: metH (SeAg_B4435). Alternatively: 5-Methyltetrahydropteroyltri-L-glutamate + L-Homocysteine <=> Tetrahydropteroyltri-L-glutamate + L-Methionine (R04405, EC 2.1.1.14). Catalysed by 5-methyltetrahydropteroyltriglutamate--homocysteine methyltransferase: metE (SeAg_B4194).

## Histidine biosynthesis, PRPP => histidine (module M00026, complete in this genome)
(1) 5-Phospho-alpha-D-ribose 1-diphosphate => 1-(5-Phospho-D-ribosyl)-ATP. 1-(5-Phospho-D-ribosyl)-ATP + Diphosphate <=> ATP + 5-Phospho-alpha-D-ribose 1-diphosphate (R01071, EC 2.4.2.17). Catalysed by ATP phosphoribosyltransferase: hisG (SeAg_B2196).
(2) 1-(5-Phospho-D-ribosyl)-ATP => Phosphoribosyl-AMP. 1-(5-Phospho-D-ribosyl)-ATP + H2O <=> Phosphoribosyl-AMP + Diphosphate (R04035, EC 3.6.1.31). Catalysed by phosphoribosyl-AMP cyclohydrolase / phosphoribosyl-ATP pyrophosphohydrolase: SeAg_B2203.
(3) Phosphoribosyl-AMP => 5-(5-Phospho-D-ribosylaminoformimino)-1-(5-phosphoribosyl)-imidazole-4-carboxamide. Phosphoribosyl-AMP + H2O <=> 5-(5-Phospho-D-ribosylaminoformimino)-1-(5-phosphoribosyl)-imidazole-4-carboxamide (R04037, EC 3.5.4.19). Catalysed by phosphoribosyl-AMP cyclohydrolase / phosphoribosyl-ATP pyrophosphohydrolase: SeAg_B2203.
(4) 5-(5-Phospho-D-ribosylaminoformimino)-1-(5-phosphoribosyl)-imidazole-4-carboxamide <=> N-(5'-Phospho-D-1'-ribulosylformimino)-5-amino-1-(5''-phospho-D-ribosyl)-4-imidazolecarboxamide (R04640, EC 5.3.1.16). Catalysed by phosphoribosylformimino-5-aminoimidazole carboxamide ribotide isomerase: hisA (SeAg_B2201).
(5) N-(5'-Phospho-D-1'-ribulosylformimino)-5-amino-1-(5''-phospho-D-ribosyl)-4-imidazolecarboxamide => D-erythro-1-(Imidazol-4-yl)glycerol 3-phosphate. N-(5'-Phospho-D-1'-ribulosylformimino)-5-amino-1-(5''-phospho-D-ribosyl)-4-imidazolecarboxamide + L-Glutamine <=> D-erythro-1-(Imidazol-4-yl)glycerol 3-phosphate + 1-(5'-Phosphoribosyl)-5-amino-4-imidazolecarboxamide + L-Glutamate (R04558, EC 4.3.2.10). Catalysed by imidazole glycerol-phosphate synthase subunit HisF: hisF (SeAg_B2202); imidazole glycerol-phosphate synthase subunit HisH: hisH (SeAg_B2200).
(6) D-erythro-1-(Imidazol-4-yl)glycerol 3-phosphate => 3-(Imidazol-4-yl)-2-oxopropyl phosphate. D-erythro-1-(Imidazol-4-yl)glycerol 3-phosphate <=> 3-(Imidazol-4-yl)-2-oxopropyl phosphate + H2O (R03457, EC 4.2.1.19). Catalysed by imidazoleglycerol-phosphate dehydratase / histidinol-phosphatase: hisB (SeAg_B2199).
(7) 3-(Imidazol-4-yl)-2-oxopropyl phosphate => L-Histidinol phosphate. L-Histidinol phosphate + 2-Oxoglutarate <=> 3-(Imidazol-4-yl)-2-oxopropyl phosphate + L-Glutamate (R03243, EC 2.6.1.9). Catalysed by histidinol-phosphate aminotransferase: hisC (SeAg_B2198).
(8) L-Histidinol phosphate => L-Histidinol. L-Histidinol phosphate + H2O <=> L-Histidinol + Orthophosphate (R03013, EC 3.1.3.15). Catalysed by imidazoleglycerol-phosphate dehydratase / histidinol-phosphatase: hisB.
(9) L-Histidinol => L-Histidinal. L-Histidinol + NAD+ <=> L-Histidinal + NADH + H+ (R03012, EC 1.1.1.23). Catalysed by histidinol dehydrogenase: hisD (SeAg_B2197).
(10) L-Histidinal => L-Histidine. L-Histidinal + H2O + NAD+ <=> L-Histidine + NADH + H+ (R01163, EC 1.1.1.23). Catalysed by histidinol dehydrogenase: hisD.

## Shikimate pathway, phosphoenolpyruvate + erythrose-4P => chorismate (module M00022, complete in this genome)
(1) Phosphoenolpyruvate + D-Erythrose 4-phosphate => 2-Dehydro-3-deoxy-D-arabino-heptonate 7-phosphate. Phosphoenolpyruvate + D-Erythrose 4-phosphate + H2O <=> 2-Dehydro-3-deoxy-D-arabino-heptonate 7-phosphate + Orthophosphate (R01826, EC 2.5.1.54). Catalysed by 3-deoxy-7-phosphoheptulonate synthase: aroG (SeAg_B0796), aroH (SeAg_B1826), aroF (SeAg_B2814).
(2) 2-Dehydro-3-deoxy-D-arabino-heptonate 7-phosphate => 3-Dehydroquinate. 2-Dehydro-3-deoxy-D-arabino-heptonate 7-phosphate <=> 3-Dehydroquinate + Orthophosphate (R03083, EC 4.2.3.4). Catalysed by 3-dehydroquinate synthase: aroB (SeAg_B3685).
(3) 3-Dehydroquinate => 3-Dehydroshikimate. 3-Dehydroquinate <=> 3-Dehydroshikimate + H2O (R03084, EC 4.2.1.10). Catalysed by 3-dehydroquinate dehydratase I: aroD (SeAg_B1814).
(4) 3-Dehydroshikimate => Shikimate. Shikimate + NADP+ <=> 3-Dehydroshikimate + NADPH + H+ (R02413, EC 1.1.1.25). Catalysed by shikimate dehydrogenase: aroE (SeAg_B3597), SeAg_B4084.
(5) Shikimate => Shikimate 3-phosphate. ATP + Shikimate <=> ADP + Shikimate 3-phosphate (R02412, EC 2.7.1.71). Catalysed by shikimate kinase: aroK (SeAg_B0425), aroK (SeAg_B3686).
(6) Shikimate 3-phosphate => 5-O-(1-Carboxyvinyl)-3-phosphoshikimate. Phosphoenolpyruvate + Shikimate 3-phosphate <=> Orthophosphate + 5-O-(1-Carboxyvinyl)-3-phosphoshikimate (R03460, EC 2.5.1.19). Catalysed by 3-phosphoshikimate 1-carboxyvinyltransferase: aroA (SeAg_B0983).
(7) 5-O-(1-Carboxyvinyl)-3-phosphoshikimate => Chorismate. 5-O-(1-Carboxyvinyl)-3-phosphoshikimate <=> Chorismate + Orthophosphate (R01714, EC 4.2.3.5). Catalysed by chorismate synthase: aroC (SeAg_B2524).

## Tryptophan biosynthesis, chorismate => tryptophan (module M00023, complete in this genome)
(1) Chorismate => Anthranilate. Chorismate + Ammonia <=> Anthranilate + Pyruvate + H2O (R00985, EC 4.1.3.27). Catalysed by anthranilate synthase component I: trpE (SeAg_B1423); anthranilate synthase/phosphoribosyltransferase: trpD (SeAg_B1422). Alternatively: Chorismate + L-Glutamine <=> Anthranilate + Pyruvate + L-Glutamate (R00986, EC 4.1.3.27). Catalysed by anthranilate synthase component I: trpE; anthranilate synthase/phosphoribosyltransferase: trpD.
(2) Anthranilate => N-(5-Phospho-D-ribosyl)anthranilate. N-(5-Phospho-D-ribosyl)anthranilate + Diphosphate <=> Anthranilate + 5-Phospho-alpha-D-ribose 1-diphosphate (R01073, EC 2.4.2.18). Catalysed by anthranilate synthase/phosphoribosyltransferase: trpD.
(3) N-(5-Phospho-D-ribosyl)anthranilate <=> 1-(2-Carboxyphenylamino)-1-deoxy-D-ribulose 5-phosphate (R03509, EC 5.3.1.24). Catalysed by indole-3-glycerol phosphate synthase / phosphoribosylanthranilate isomerase: SeAg_B1421.
(4) 1-(2-Carboxyphenylamino)-1-deoxy-D-ribulose 5-phosphate => Indoleglycerol phosphate. 1-(2-Carboxyphenylamino)-1-deoxy-D-ribulose 5-phosphate <=> Indoleglycerol phosphate + CO2 + H2O (R03508, EC 4.1.1.48). Catalysed by indole-3-glycerol phosphate synthase / phosphoribosylanthranilate isomerase: SeAg_B1421.
(5) Indoleglycerol phosphate => L-Tryptophan. L-Serine + Indoleglycerol phosphate <=> L-Tryptophan + D-Glyceraldehyde 3-phosphate + H2O (R02722, EC 4.2.1.20). Catalysed by tryptophan synthase alpha chain: trpA (SeAg_B1419); tryptophan synthase beta chain: trpB (SeAg_B1420).

## Glycolysis, core module involving three-carbon compounds (module M00002, complete in this genome)
(1) Glycerone phosphate <=> D-Glyceraldehyde 3-phosphate. D-Glyceraldehyde 3-phosphate <=> Glycerone phosphate (R01015, EC 5.3.1.1). Catalysed by triosephosphate isomerase (TIM): tpiA (SeAg_B4327).
(2) D-Glyceraldehyde 3-phosphate <=> 3-Phospho-D-glyceroyl phosphate. D-Glyceraldehyde 3-phosphate + Orthophosphate + NAD+ <=> 3-Phospho-D-glyceroyl phosphate + NADH + H+ (R01061, EC 1.2.1.12). Catalysed by glyceraldehyde 3-phosphate dehydrogenase (phosphorylating): gapA (SeAg_B1885), gap (SeAg_B2131).
(3) 3-Phospho-D-glyceroyl phosphate <=> 3-Phospho-D-glycerate. ATP + 3-Phospho-D-glycerate <=> ADP + 3-Phospho-D-glyceroyl phosphate (R01512, EC 2.7.2.3). Catalysed by phosphoglycerate kinase: pgk (SeAg_B3231).
(4) 3-Phospho-D-glycerate <=> 2-Phospho-D-glycerate. 2-Phospho-D-glycerate <=> 3-Phospho-D-glycerate (R01518, EC 5.4.2.11, 5.4.2.12). Catalysed by 2,3-bisphosphoglycerate-dependent phosphoglycerate mutase: gpmA (SeAg_B0808); 2,3-bisphosphoglycerate-independent phosphoglycerate mutase: gpmI (SeAg_B3922); 2,3-bisphosphoglycerate-dependent phosphoglycerate mutase: SeAg_B4909.
(5) 2-Phospho-D-glycerate <=> Phosphoenolpyruvate. 2-Phospho-D-glycerate <=> Phosphoenolpyruvate + H2O (R00658, EC 4.2.1.11). Catalysed by enolase 1/2/3: eno (SeAg_B3085).
(6) Phosphoenolpyruvate => Pyruvate. ATP + Pyruvate <=> ADP + Phosphoenolpyruvate (R00200, EC 2.7.1.40). Catalysed by pyruvate kinase: pykA (SeAg_B1236), pykF (SeAg_B1793).

## Ornithine biosynthesis, glutamate => ornithine (module M00028, complete in this genome)
(1) L-Glutamate => N-Acetyl-L-glutamate. Acetyl-CoA + L-Glutamate <=> CoA + N-Acetyl-L-glutamate (R00259, EC 2.3.1.1). Catalysed by amino-acid N-acetyltransferase: argA (SeAg_B3138).
(2) N-Acetyl-L-glutamate => N-Acetyl-L-glutamate 5-phosphate. ATP + N-Acetyl-L-glutamate <=> ADP + N-Acetyl-L-glutamate 5-phosphate (R02649, EC 2.7.2.8). Catalysed by acetylglutamate kinase: argB (SeAg_B4363).
(3) N-Acetyl-L-glutamate 5-phosphate => N-Acetyl-L-glutamate 5-semialdehyde. N-Acetyl-L-glutamate 5-semialdehyde + Orthophosphate + NADP+ <=> N-Acetyl-L-glutamate 5-phosphate + NADPH + H+ (R03443, EC 1.2.1.38). Catalysed by N-acetyl-gamma-glutamyl-phosphate reductase: argC (SeAg_B4362).
(4) N-Acetyl-L-glutamate 5-semialdehyde => N-Acetylornithine. N-Acetylornithine + 2-Oxoglutarate <=> N-Acetyl-L-glutamate 5-semialdehyde + L-Glutamate (R02283, EC 2.6.1.11). Catalysed by acetylornithine/N-succinyldiaminopimelate aminotransferase: SeAg_B3665.
(5) N-Acetylornithine => L-Ornithine. N-Acetylornithine + H2O <=> Acetate + L-Ornithine (R00669, EC 3.5.1.16). Catalysed by acetylornithine deacetylase: argE (SeAg_B4361).

## Serine biosynthesis, glycerate-3P => serine (module M00020, complete in this genome)
(1) 3-Phospho-D-glycerate <=> 3-Phosphonooxypyruvate. 3-Phospho-D-glycerate + NAD+ <=> 3-Phosphonooxypyruvate + NADH + H+ (R01513, EC 1.1.1.95). Catalysed by D-3-phosphoglycerate dehydrogenase / 2-oxoglutarate reductase: serA (SeAg_B3223).
(2) 3-Phosphonooxypyruvate <=> O-Phospho-L-serine. O-Phospho-L-serine + 2-Oxoglutarate <=> 3-Phosphonooxypyruvate + L-Glutamate (R04173, EC 2.6.1.52). Catalysed by phosphoserine aminotransferase: serC (SeAg_B0982).
(3) O-Phospho-L-serine => L-Serine. O-Phospho-L-serine + H2O <=> L-Serine + Orthophosphate (R00582, EC 3.1.3.3). Catalysed by phosphoserine phosphatase: serB (SeAg_B4902).

## Phenylalanine biosynthesis, chorismate => phenylpyruvate => phenylalanine (module M00024, complete in this genome)
(1) Chorismate <=> Prephenate (R01715, EC 5.4.99.5). Catalysed by chorismate mutase: SeAg_B1912; chorismate mutase / prephenate dehydratase: SeAg_B2811; chorismate mutase / prephenate dehydrogenase: tyrA (SeAg_B2813).
(2) Prephenate => Phenylpyruvate. Prephenate <=> Phenylpyruvate + H2O + CO2 (R01373, EC 4.2.1.51). Catalysed by chorismate mutase / prephenate dehydratase: SeAg_B2811.
(3) Phenylpyruvate => L-Phenylalanine. L-Phenylalanine + 2-Oxoglutarate <=> Phenylpyruvate + L-Glutamate (R00694, EC 2.6.1.1, 2.6.1.57, 2.6.1.9). Catalysed by aspartate aminotransferase: aspC (SeAg_B1004); histidinol-phosphate aminotransferase: hisC; aromatic-amino-acid transaminase: tyrB (SeAg_B4505).

## Tyrosine biosynthesis, chorismate => HPP => tyrosine (module M00025, complete in this genome)
(1) Chorismate => Prephenate. Reaction R01715 (SeAg_B1912, SeAg_B2811, tyrA), as in step 1 of module M00024.
(2) Prephenate => 3-(4-Hydroxyphenyl)pyruvate. Prephenate + NAD+ <=> 3-(4-Hydroxyphenyl)pyruvate + CO2 + NADH + H+ (R01728, EC 1.3.1.12). Catalysed by chorismate mutase / prephenate dehydrogenase: tyrA.
(3) 3-(4-Hydroxyphenyl)pyruvate => L-Tyrosine. L-Tyrosine + 2-Oxoglutarate <=> 3-(4-Hydroxyphenyl)pyruvate + L-Glutamate (R00734, EC 2.6.1.1, 2.6.1.57, 2.6.1.9). Catalysed by aspartate aminotransferase: aspC; histidinol-phosphate aminotransferase: hisC; aromatic-amino-acid transaminase: tyrB.

## Citrate cycle, first carbon oxidation, oxaloacetate => 2-oxoglutarate (module M00010, complete in this genome)
(1) Oxaloacetate + Acetyl-CoA => Citrate. Citrate + CoA <=> Acetyl-CoA + H2O + Oxaloacetate (R00351, EC 2.3.3.1, 2.3.3.5). Catalysed by citrate synthase: gltA (SeAg_B0764); 2-methylcitrate synthase: prpC (SeAg_B0403).
(2) Citrate => Isocitrate. Citrate <=> cis-Aconitate + H2O (R01325, EC 4.2.1.3). Catalysed by aconitate hydratase: acnA (SeAg_B1437); aconitate hydratase 2 / 2-methylisocitrate dehydratase: acnB (SeAg_B0181). Then: Isocitrate <=> cis-Aconitate + H2O (R01900, EC 4.2.1.3). Catalysed by aconitate hydratase: acnA; aconitate hydratase 2 / 2-methylisocitrate dehydratase: acnB. Alternatively: Citrate <=> Isocitrate (R01324, EC 4.2.1.3). Catalysed by aconitate hydratase: acnA; aconitate hydratase 2 / 2-methylisocitrate dehydratase: acnB.
(3) Isocitrate => 2-Oxoglutarate. Isocitrate + NADP+ <=> Oxalosuccinate + NADPH + H+ (R01899, EC 1.1.1.42). Catalysed by isocitrate dehydrogenase: icd (SeAg_B1946). Then: Oxalosuccinate <=> 2-Oxoglutarate + CO2 (R00268, EC 1.1.1.42). Catalysed by isocitrate dehydrogenase: icd. Alternatively: Isocitrate + NADP+ <=> 2-Oxoglutarate + CO2 + NADPH + H+ (R00267, EC 1.1.1.42). Catalysed by isocitrate dehydrogenase: icd.

## Proline biosynthesis, glutamate => proline (module M00015, complete in this genome)
(1) L-Glutamate => L-Glutamyl 5-phosphate. ATP + L-Glutamate <=> ADP + L-Glutamyl 5-phosphate (R00239, EC 2.7.2.11). Catalysed by glutamate 5-kinase: proB (SeAg_B0356).
(2) L-Glutamyl 5-phosphate => L-Glutamate 5-semialdehyde. L-Glutamate 5-semialdehyde + Orthophosphate + NADP+ <=> L-Glutamyl 5-phosphate + NADPH + H+ (R03313, EC 1.2.1.41). Catalysed by glutamate-5-semialdehyde dehydrogenase: proA (SeAg_B0357).
(3) L-Glutamate 5-semialdehyde => (S)-1-Pyrroline-5-carboxylate. L-Glutamate 5-semialdehyde <=> (S)-1-Pyrroline-5-carboxylate + H2O (R03314). Non-enzymatic.
(4) (S)-1-Pyrroline-5-carboxylate => L-Proline. L-Proline + NADP+ <=> (S)-1-Pyrroline-5-carboxylate + NADPH + H+ (R01251, EC 1.5.1.2). Catalysed by pyrroline-5-carboxylate reductase: proC (SeAg_B0422).

## Arginine biosynthesis, ornithine => arginine (module M00844, complete in this genome)
(1) Carbamoyl phosphate + L-Ornithine => L-Citrulline. Carbamoyl phosphate + L-Ornithine <=> Orthophosphate + L-Citrulline (R01398, EC 2.1.3.3). Catalysed by ornithine carbamoyltransferase: argF (SeAg_B4748), argF (SeAg_B4754).
(2) L-Citrulline + L-Aspartate => N-(L-Arginino)succinate. ATP + L-Citrulline + L-Aspartate <=> AMP + Diphosphate + N-(L-Arginino)succinate (R01954, EC 6.3.4.5). Catalysed by argininosuccinate synthase: argG (SeAg_B3479).
(3) N-(L-Arginino)succinate => L-Arginine + Fumarate. N-(L-Arginino)succinate <=> Fumarate + L-Arginine (R01086, EC 4.3.2.1). Catalysed by argininosuccinate lyase: argH (SeAg_B4364).

## Cysteine biosynthesis, serine => cysteine (module M00021, complete in this genome)
(1) L-Serine => O-Acetyl-L-serine. L-Serine + Acetyl-CoA <=> O-Acetyl-L-serine + CoA (R00586, EC 2.3.1.30). Catalysed by serine O-acetyltransferase: SeAg_B3917.
(2) O-Acetyl-L-serine + Hydrogen sulfide => L-Cysteine. O-Acetyl-L-serine + Hydrogen sulfide <=> L-Cysteine + Acetate (R00897, EC 2.5.1.47). Catalysed by cysteine synthase: SeAg_B0498, cysK (SeAg_B2574).

## Pentose phosphate pathway, non-oxidative phase, fructose-6P => ribose-5P (module M00007, partly present)
(1) D-Fructose 6-phosphate + D-Glyceraldehyde 3-phosphate <=> D-Erythrose 4-phosphate + D-Xylulose 5-phosphate (R01067, EC 2.2.1.1). Catalysed by transketolase: SeAg_B2481, SeAg_B2482, tkt (SeAg_B2618), tktA (SeAg_B3238).
(2) D-Erythrose 4-phosphate + D-Fructose 6-phosphate <=> Sedoheptulose 7-phosphate + D-Glyceraldehyde 3-phosphate. Sedoheptulose 7-phosphate + D-Glyceraldehyde 3-phosphate <=> D-Erythrose 4-phosphate + D-Fructose 6-phosphate (R08575, EC 2.2.1.2). Catalysed by transaldolase: tal2 (SeAg_B0007), tal1 (SeAg_B2617).
(3) Sedoheptulose 7-phosphate + D-Glyceraldehyde 3-phosphate <=> D-Ribose 5-phosphate + D-Xylulose 5-phosphate (R01641, EC 2.2.1.1). Catalysed by transketolase: SeAg_B2481, SeAg_B2482, tkt, tktA.
(4) D-Xylulose 5-phosphate <=> D-Ribulose 5-phosphate. D-Ribulose 5-phosphate <=> D-Xylulose 5-phosphate (R01529, EC 5.1.3.1). Catalysed by ribulose-phosphate 3-epimerase: rpe (SeAg_B3682), SeAg_B4326.
(5) D-Ribulose 5-phosphate <=> D-Ribose 5-phosphate. Reaction R01056. No gene is listed for this step.

## Formaldehyde assimilation, ribulose monophosphate pathway (module M00345, partly present)
(1) D-Ribulose 5-phosphate + Formaldehyde <=> D-arabino-Hex-3-ulose 6-phosphate. Reaction R05338. No gene is listed for this step.
(2) D-arabino-Hex-3-ulose 6-phosphate <=> D-Fructose 6-phosphate (R05339, EC 5.3.1.27). Catalysed by 6-phospho-3-hexuloisomerase: SeAg_B4594.
(3) D-Fructose 6-phosphate <=> D-Fructose 1,6-bisphosphate. ATP + D-Fructose 6-phosphate <=> ADP + D-Fructose 1,6-bisphosphate (R00756, EC 2.7.1.11). Catalysed by 6-phosphofructokinase 1: pfkA (SeAg_B4308); 6-phosphofructokinase 2: pfkB (SeAg_B1845).
(4) D-Fructose 1,6-bisphosphate <=> D-Glyceraldehyde 3-phosphate. D-Fructose 1,6-bisphosphate <=> Glycerone phosphate + D-Glyceraldehyde 3-phosphate (R01068, EC 4.1.2.13). Catalysed by fructose-bisphosphate aldolase, class II: fbaA (SeAg_B3230).

## Isoleucine biosynthesis, pyruvate => 2-oxobutanoate (module M00535, partly present)
(1) Pyruvate => (R)-2-Methylmalate. Reaction R07399. No gene is listed for this step.
(2) (R)-2-Methylmalate => 2-Methylmaleate. (R)-2-Methylmalate <=> 2-Methylmaleate + H2O (R03896, EC 4.2.1.35). Catalysed by 3-isopropylmalate/(R)-2-methylmalate dehydratase large subunit: leuC (SeAg_B0127); 3-isopropylmalate/(R)-2-methylmalate dehydratase small subunit: leuD (SeAg_B0126), leuD (SeAg_B0364).
(3) 2-Methylmaleate => D-erythro-3-Methylmalate. 2-Methylmaleate + H2O <=> D-erythro-3-Methylmalate (R03898, EC 4.2.1.35). Catalysed by 3-isopropylmalate/(R)-2-methylmalate dehydratase large subunit: leuC; 3-isopropylmalate/(R)-2-methylmalate dehydratase small subunit: leuD.
(4) D-erythro-3-Methylmalate => 2-Oxobutanoate. 2-Oxobutanoate + CO2 + NADH + H+ <=> D-erythro-3-Methylmalate + NAD+ (R00994, EC 1.1.1.85). Catalysed by 3-isopropylmalate dehydrogenase: leuB (SeAg_B0128).

## Cysteine biosynthesis, methionine => cysteine (module M00609, partly present)
(1) L-Methionine => S-Adenosyl-L-methionine. Orthophosphate + Diphosphate + S-Adenosyl-L-methionine <=> ATP + L-Methionine + H2O (R00177, EC 2.5.1.6). Catalysed by S-adenosylmethionine synthetase: metK (SeAg_B3252).
(2) S-Adenosyl-L-methionine => S-Adenosyl-L-homocysteine. Reaction R10404. No gene is listed for this step.
(3) S-Adenosyl-L-homocysteine => S-Ribosyl-L-homocysteine. S-Adenosyl-L-homocysteine + H2O <=> S-Ribosyl-L-homocysteine + Adenine (R00194, EC 3.2.2.9). Catalysed by adenosylhomocysteine nucleosidase: mtnN (SeAg_B0246).
(4) S-Ribosyl-L-homocysteine => L-Homocysteine. S-Ribosyl-L-homocysteine <=> (S)-4,5-Dihydroxypentane-2,3-dione + L-Homocysteine (R01291, EC 4.4.1.21). Catalysed by S-ribosylhomocysteine lyase: luxS (SeAg_B2935).
(5) L-Homocysteine => L-Cystathionine. Reaction R10305. No gene is listed for this step.
(6) L-Cystathionine => L-Cysteine. Reaction R01001. No gene is listed for this step.

## Further reactions
  N-Acetyl-L-citrulline => L-Citrulline. N-Acetyl-L-citrulline + H2O <=> Acetate + L-Citrulline (R09107, EC 3.5.1.16). Catalysed by acetylornithine deacetylase: argE.
  L-Threonine => 2-Oxobutanoate. L-Threonine <=> 2-Oxobutanoate + Ammonia (R00996, EC 4.3.1.19). Catalysed by threonine dehydratase: tdcB (SeAg_B3432), ilvA (SeAg_B4130).
  O-Phospho-L-homoserine => L-Threonine. O-Phospho-L-homoserine + H2O <=> L-Threonine + Orthophosphate (R01466, EC 4.2.3.1). Catalysed by threonine synthase: thrC (SeAg_B0004).
  Prephenate => L-Arogenate. Oxaloacetate + L-Arogenate <=> L-Aspartate + Prephenate (R01731, EC 2.6.1.57). Catalysed by aromatic-amino-acid transaminase: tyrB.
  L-Arogenate => L-Phenylalanine. L-Arogenate <=> L-Phenylalanine + H2O + CO2 (R00691, EC 4.2.1.51). Catalysed by chorismate mutase / prephenate dehydratase: SeAg_B2811.
  D-Ribose 5-phosphate => 5-Phospho-alpha-D-ribose 1-diphosphate. ATP + D-Ribose 5-phosphate <=> AMP + 5-Phospho-alpha-D-ribose 1-diphosphate (R01049, EC 2.7.6.1). Catalysed by ribose-phosphate pyrophosphokinase: prs (SeAg_B1357).
  3-Methyl-2-oxobutanoic acid => alpha-Isopropylmalate. alpha-Isopropylmalate + CoA <=> Acetyl-CoA + 3-Methyl-2-oxobutanoic acid + H2O (R01213, EC 2.3.3.13). Catalysed by 2-isopropylmalate synthase: leuA (SeAg_B0129).
  alpha-Isopropylmalate => (2R,3S)-3-Isopropylmalate. (2R,3S)-3-Isopropylmalate <=> alpha-Isopropylmalate (R10170, EC 4.2.1.33). Catalysed by 3-isopropylmalate/(R)-2-methylmalate dehydratase large subunit: leuC; 3-isopropylmalate/(R)-2-methylmalate dehydratase small subunit: leuD.
  (2R,3S)-3-Isopropylmalate => 4-Methyl-2-oxopentanoate. (2R,3S)-3-Isopropylmalate + NAD+ <=> 4-Methyl-2-oxopentanoate + CO2 + NADH + H+ (R10052, EC 1.1.1.85). Catalysed by 3-isopropylmalate dehydrogenase: leuB.
  L-Aspartate <=> Oxaloacetate. L-Aspartate + 2-Oxoglutarate <=> Oxaloacetate + L-Glutamate (R00355, EC 2.6.1.1). Catalysed by aspartate aminotransferase: aspC.
  L-Aspartate => L-Asparagine. ATP + L-Aspartate + Ammonia <=> AMP + Diphosphate + L-Asparagine (R00483, EC 6.3.1.1). Catalysed by aspartate--ammonia ligase: asnA (SeAg_B4104).
  L-Aspartate => L-Asparagine. ATP + L-Aspartate + L-Glutamine + H2O <=> AMP + Diphosphate + L-Asparagine + L-Glutamate (R00578, EC 6.3.5.4). Catalysed by asparagine synthase (glutamine-hydrolysing): asnB (SeAg_B0727).
  L-Glutamate => L-Glutamine. ATP + L-Glutamate + Ammonia <=> ADP + Orthophosphate + L-Glutamine (R00253, EC 6.3.1.2). Catalysed by glutamine synthetase: glnA (SeAg_B4239).
  L-Glutamine => L-Glutamate. 2 L-Glutamate + NADP+ <=> L-Glutamine + 2-Oxoglutarate + NADPH + H+ (R00114, EC 1.4.1.13). Catalysed by glutamate synthase (NADPH) small chain: gltD (SeAg_B3522).
  L-Threonine <=> Glycine. L-Threonine <=> Glycine + Acetaldehyde (R00751, EC 4.1.2.48). Catalysed by threonine aldolase: ltaE (SeAg_B0934).
  Glycine <=> L-Serine. 5,10-Methylenetetrahydrofolate + Glycine + H2O <=> Tetrahydrofolate + L-Serine (R00945, EC 2.1.2.1). Catalysed by glycine hydroxymethyltransferase: glyA (SeAg_B2710).
  L-Serine => Pyruvate. L-Serine <=> Pyruvate + Ammonia (R00220, EC 4.3.1.17, 4.3.1.19). Catalysed by L-serine dehydratase: SeAg_B1305, SeAg_B2342, SeAg_B3114, SeAg_B3428; threonine dehydratase: tdcB, ilvA.
  2-Oxoglutarate <=> L-Glutamate. L-Alanine + 2-Oxoglutarate <=> Pyruvate + L-Glutamate (R00258, EC 2.6.1.2). Catalysed by alanine-synthesizing transaminase: SeAg_B2471.
  (S)-1-Pyrroline-5-carboxylate => L-Proline. L-Proline + NAD+ <=> (S)-1-Pyrroline-5-carboxylate + NADH + H+ (R01248, EC 1.5.1.2). Catalysed by pyrroline-5-carboxylate reductase: proC.
  O-Phospho-L-serine => L-Cysteine. O-Phospho-L-serine + Hydrogen sulfide <=> L-Cysteine + Orthophosphate (R07274, EC 2.5.1.47). Catalysed by cysteine synthase: SeAg_B0498, cysK.
  O-Acetyl-L-serine => S-Sulfo-L-cysteine. O-Acetyl-L-serine + Thiosulfate <=> S-Sulfo-L-cysteine + Acetate (R03132, EC 2.5.1.144). Catalysed by S-sulfo-L-cysteine synthase (O-acetyl-L-serine-dependent): cysM (SeAg_B2585).
  L-Histidinol => L-Histidine. L-Histidinol + 2 NAD+ + H2O <=> L-Histidine + 2 NADH + 2 H+ (R01158, EC 1.1.1.23). Catalysed by histidinol dehydrogenase: hisD.
  L-Leucine <=> 4-Methyl-2-oxopentanoate. L-Leucine + 2-Oxoglutarate <=> 4-Methyl-2-oxopentanoate + L-Glutamate (R01090, EC 2.6.1.42). Catalysed by branched-chain amino acid aminotransferase: ilvE.

## Modules complete in this genome
  Valine/isoleucine biosynthesis, pyruvate => valine / 2-oxobutanoate => isoleucine (M00019)
  Serine biosynthesis, glycerate-3P => serine (M00020)
  Cysteine biosynthesis, serine => cysteine (M00021)
  Shikimate pathway, phosphoenolpyruvate + erythrose-4P => chorismate (M00022)
  Tryptophan biosynthesis, chorismate => tryptophan (M00023)
  Phenylalanine biosynthesis, chorismate => phenylpyruvate => phenylalanine (M00024)
  Tyrosine biosynthesis, chorismate => HPP => tyrosine (M00025)
  Histidine biosynthesis, PRPP => histidine (M00026)
  Ornithine biosynthesis, glutamate => ornithine (M00028)
  Citrate cycle, first carbon oxidation, oxaloacetate => 2-oxoglutarate (M00010)
  Glycolysis, core module involving three-carbon compounds (M00002)
  PRPP biosynthesis, ribose-5P => PRPP (M00005)
  Proline biosynthesis, glutamate => proline (M00015)
  Lysine biosynthesis, succinyl-DAP pathway, aspartate => lysine (M00016)
  Methionine biosynthesis, aspartate => homoserine => methionine (M00017)
  Threonine biosynthesis, aspartate => homoserine => threonine (M00018)
  Isoleucine biosynthesis, threonine => 2-oxobutanoate => isoleucine (M00570)
  Leucine biosynthesis, 2-oxoisovalerate => 2-oxoisocaproate (M00432)
  Arginine biosynthesis, ornithine => arginine (M00844)
